ModelinRefCondition_acmana (SystemsBioinformatics/cbmpy), a genome-scale metabolic model of an organism or community that the file does not name: subsystems with one or two reactions
The model file names no subsystems; reactions are grouped by the subsystem or pathway that their identifiers have in BiGG, VMH, KEGG or MetaCyc, so a group may be only a fragment of its pathway.

1. CTP synthase (NH3), EC 6.3.4.2
   ATP + Ammonium + UTP -> ADP + 2 H+ + Phosphate + CTP  (cytosol)
Subsystem: Nucleotide Metabolism

1. Peptidoglycan subunit synthesis Synechocystis sp. PCC6803
   Undecaprenyl-diphospho-N-acetylmuramoyl-(N-acetylglucosamine)-L-ala-D-glu-meso-2,6-diaminopimeloyl-D-ala-D-ala -> H+ + Peptidoglycan subunit of Synechocystis sp. PCC8603 + Undecaprenyl diphosphate  (cytosol)
2. Flypase
   Peptidoglycan subunit of Synechocystis sp. PCC8603 [cytosol] -> Peptidoglycan subunit of Synechocystis sp. PCC8603 [periplasm]
Subsystem: Peptidoglycan biosynthesis

1. pyridoxine oxidase, EC 1.1.3.12, 1.4.3.5
   O2 + Pyridoxine <-> Hydrogen peroxide + Pyridoxal  (cytosol)
2. pyridoxine 5'-phosphate oxidase
   O2 + Pyridoxine 5'-phosphate <-> Hydrogen peroxide + Pyridoxal 5'-phosphate  (cytosol)
Subsystem: Vitamin B6 metabolism

1. succinate-semialdehyde dehydrogenase (NADP) reversible
   H2O + Nicotinamide adenine dinucleotide phosphate + Succinic semialdehyde <-> 2 H+ + Nicotinamide adenine dinucleotide phosphate - reduced + Succinate  (cytosol)
2. HCO3 equilibration reaction, EC 4.2.1.1
   CO2 + H2O <-> H+ + Bicarbonate  (cytosol)
Subsystem: Butanoate metabolism

1. glycerate kinase, EC 2.7.1.31
   ATP + (R)-Glycerate -> ADP + H+ + 3-Phospho-D-glycerate  (cytosol)
2. glyoxalate carboligase, EC 4.1.1.47
   H+ + 2 Glyoxylate -> CO2 + 2-Hydroxy-3-oxopropanoate  (cytosol)
Subsystem: Glyoxylate Metabolism

1. Precorrin 5 <=> Precorrin 6X, EC 2.1.1.152
   H2O + S-Adenosyl-L-methionine + Precorrin 5 -> H+ + Acetate + S-Adenosyl-L-homocysteine + Precorrin 6A  (cytosol)
2. precorrin-8X methylmutase, EC 5.4.99.61
   H+ + Precorrin 8 -> Hydrogenobyrinate  (cytosol)
Subsystem: Cofactor biosynthesis: Vitamin B12

1. 6-pyruvoyltetrahydropterin synthase, EC 4.2.3.12
   2-Amino-4-hydroxy-6-(erythro-1,2,3-trihydroxypropyl)dihydropteridine triphosphate -> Inorganic triphosphate + 6-Pyruvoyl-5,6,7,8-tetrahydropterin  (cytosol)
Subsystem: Tetrahydrobiopterin

1. catalase, EC 1.11.1.21, 1.11.1.6
   2 Hydrogen peroxide -> O2 + 2 H2O  (cytosol)
Subsystem: ROS Detoxification

1. Heme oxygenase 1, EC 1.14.99.3
   5 H+ + 3 O2 + 3 Nicotinamide adenine dinucleotide phosphate - reduced + Protoheme -> 3 H2O + 3 Nicotinamide adenine dinucleotide phosphate + Biliverdin + Fe2+ + Carbon monoxide  (cytosol)
2. Nad(p)h biliverdin reductase, EC 1.3.1.24
   H+ + Nicotinamide adenine dinucleotide phosphate - reduced + Biliverdin -> Nicotinamide adenine dinucleotide phosphate + Bilirubin  (cytosol)
Subsystem: Heme Degradation

1. acetoacetyl CoA reductase, EC 1.1.1.36
   H+ + Nicotinamide adenine dinucleotide phosphate - reduced + Acetoacetyl-CoA -> Nicotinamide adenine dinucleotide phosphate + (R)-3-Hydroxybutyryl-CoA  (cytosol)
2. PHB synthetasa
   (R)-3-Hydroxybutyryl-CoA + Growing PHB granule -> Coenzyme A + PHB granule  (cytosol)
Subsystem: PHB byosynthesis

1. polyphosphate kinase
   ATP + Diphosphate <-> ADP + Inorganic triphosphate  (cytosol)
Subsystem: Respiration

1. Ribulose-bisphosphate carboxylase, EC 1.13.11, 4.1.1.39
   O2 + D-Ribulose 1,5-bisphosphate -> 2 H+ + 3-Phospho-D-glycerate + 2-Phosphoglycolate  (cytosol)
Subsystem: Carbon fixation

1. Pyruvate dehydrogenase (dihydrolipoamide dehydrogenase) reversible, EC 1.8.1, 1.8.1.4
   Nicotinamide adenine dinucleotide + Dihydrolipoamide <-> H+ + Nicotinamide adenine dinucleotide - reduced + Lipoamide  (cytosol)
Subsystem: TCA cycle

1. puta3, EC 1.2.1.88, 1.5.1.12
   Nicotinamide adenine dinucleotide + H2O + L-Glutamate 5-semialdehyde -> 2 H+ + Nicotinamide adenine dinucleotide - reduced + L-Glutamate  (cytosol)
Subsystem: Amino Acid Metabolism

1. ferredoxin-sulfite reductase, EC 1.8.7.1
   8 H+ + 6 Reduced ferredoxin + Sulfite -> 3 H2O + 6 Oxidized ferredoxin + Hydrogen sulfide  (cytosol)
Subsystem: Sulfur Cysteine and methionine metabolism

1. nucleoside-diphosphate kinase (ATP_dIDP), EC 2.7.4.6
   ATP + dIDP <-> ADP + dITP  (cytosol)
2. sulfate adenylyltransferase, EC 2.7.7.4
   ATP + H+ + Sulfate -> Diphosphate + Adenosine 5'-phosphosulfate  (cytosol)
Subsystem: Nucleotides

1. Cyanophycinase
   2 H2O + Cyanophycin (multi-Larginyl-poli [L--aspartic acid]) polimer (n+2) -> L-Aspartate + L-Arginine + Cyanophycin (multi-Larginyl-poli [L--aspartic acid]) polimer (n)  (cytosol)
2. Cyanophycin sinthetase
   2 ATP + L-Aspartate + L-Arginine + Cyanophycin (multi-Larginyl-poli [L--aspartic acid]) polimer (n) -> 2 ADP + 2 H+ + 2 Phosphate + Cyanophycin (multi-Larginyl-poli [L--aspartic acid]) polimer (n+2)  (cytosol)
Subsystem: cyanophycin metabolism

1. glycerol-3-phosphate dehydrogenase (FAD), EC 1.1.5.3, 1.1.99.5
   Flavin adenine dinucleotide oxidized [cytosol] + Glycerol 3-phosphate [cytosol] -> Dihydroxyacetone phosphate [cytosol] + FADH2 [extracellular space]
2. ribulose-bisphosphate carboxylase, EC 4.1.1.39
   CO2 + H2O + D-Ribulose 1,5-bisphosphate -> 2 H+ + 2 3-Phospho-D-glycerate  (cytosol)
Subsystem: Central Metabolism

1. squalene mutase (cyclizing), EC 5.4.99.17
   Squalene -> Diploptene  (cytosol)
2. squalene mutase (cyclizing), EC 4.2.1.129
   H2O + Squalene -> Diplopterol  (cytosol)
Subsystem: Steroid biosynthesis

1. nucleoside-diphosphate kinase (ATP_IDP), EC 2.7.4.6
   ATP + IDP <-> ADP + ITP  (cytosol)
2. adenine phosphoribosyltransferase, EC 2.4.2.7
   Diphosphate + 5-Amino-1-(5-Phospho-D-ribosyl)imidazole-4-carboxamide <-> 5-Phospho-alpha-D-ribose 1-diphosphate + C04051  (cytosol)
Subsystem: Purine metabolism

1. Squalene synthase, EC 2.5.1.21
   H+ + Nicotinamide adenine dinucleotide phosphate - reduced + 2 Farnesyl diphosphate -> Nicotinamide adenine dinucleotide phosphate + 2 Diphosphate + Squalene  (cytosol)
Subsystem: Sterol Metabolism

1. beta-Aminopropion aldehyde_NAD+ oxidoreductase
   Nicotinamide adenine dinucleotide + H2O + beta-Aminopropion aldehyde -> 2 H+ + Nicotinamide adenine dinucleotide - reduced + beta-Alanine  (cytosol)
Subsystem: beta-Alanine metabolism

1. pyridoxal oxidase, EC 1.4.3.5
   0.5 O2 + 2 H2O + Ammonium + Pyridoxal <-> 2 Hydrogen peroxide + Pyridoxamine  (cytosol)
Subsystem: Pyridoxine Metabolism

1. NMN synthetase, EC 2.4.2.12
   H+ + 5-Phospho-alpha-D-ribose 1-diphosphate + Nicotinamide -> Diphosphate + NMN  (cytosol)
2. NAD synthase (glutamine-hydrolysing), EC 6.3.5.1
   ATP + H2O + L-Glutamine + Deamino-NAD+ -> H+ + Nicotinamide adenine dinucleotide + Diphosphate + L-Glutamate + AMP  (cytosol)
Subsystem: NAD Metabolism

1. pyruvate kinase(5), EC 2.7.1.40
   H+ + Phosphoenolpyruvate + IDP -> Pyruvate + ITP  (cytosol)
2. dCTP deaminase, EC 3.5.4.13
   H+ + H2O + CTP -> Ammonium + UTP  (cytosol)
Subsystem: Pyrimidine metabolism

1. Bidirectional [NiFe] Hydrogenase, EC 1.12.1.3, 1.12.1.5
   H+ + Nicotinamide adenine dinucleotide phosphate - reduced <-> Nicotinamide adenine dinucleotide phosphate + H2  (cytosol)
Subsystem: Hydrogen production

1. pyruvate dehydrogenase (lipoamide), EC 1.2.4.1
   H+ + Pyruvate + Lipoamide -> CO2 + S-Acetyldihydrolipoamide  (cytosol)
2. pyruvate dehydrogenase (dihydrolipoamide) reversible, EC 2.3.1.12, 2.3.1.168
   Coenzyme A + S-Acetyldihydrolipoamide <-> Acetyl-CoA + Dihydrolipoamide  (cytosol)
Subsystem: Gluconeogenesis

1. aspartate kinase, irreversible
   ATP + L-Aspartate -> ADP + 4-Phospho-L-aspartate  (cytosol)
2. homoserine dehydrogenase (NADH)
   Nicotinamide adenine dinucleotide + L-Homoserine <-> H+ + Nicotinamide adenine dinucleotide - reduced + L-Aspartate 4-semialdehyde  (cytosol)
Subsystem: Glycine, serine, alanine, and threonine metabolism

1. decaprenyl synthase, EC 2.5.1.91
   Farnesyl diphosphate + 7 Isopentenyl diphosphate -> 7 Diphosphate + all trans Decaprenyl diphosphate  (cytosol)
2. undecaprenyl-diphosphate synthase
   Isopentenyl diphosphate + all trans Decaprenyl diphosphate -> Diphosphate + Undecaprenyl diphosphate  (cytosol)
Subsystem: Polyprenyl Metabolism

1. Phenylpyruvate_oxygen oxidoreductase (hydroxylating,decarboxylating), EC 1.13.11.27
   O2 + Phenylpyruvate -> CO2 + 2-Hydroxyphenylacetate  (cytosol)
Subsystem: Phenylalanine metabolism

1. Bicarbonate transport via diffusion (extracellular to periplasm)
   Bicarbonate [extracellular space] <-> Bicarbonate [periplasm]
Subsystem: Transport, Outer Membrane

1. sucrose phosphate synthase, EC 2.4.1.14
   D-Fructose 6-phosphate + UDPglucose -> H+ + UDP + Sucrose 6-phosphate  (cytosol)
2. sucrose-phosphate phosphatase, EC 3.1.3.24
   H2O + Sucrose 6-phosphate -> Phosphate + Sucrose  (cytosol)
Subsystem: Glycogen and sucrose metabolism

1. 3,4-Dihydroxyphenylethyleneglycol_NAD+ oxidoreductase, EC 1.1.1.1
   H+ + 3,4-Dihydroxymandelaldehyde + Nicotinamide adenine dinucleotide - reduced <-> 3,4-Dihydroxyphenylethyleneglycol + Nicotinamide adenine dinucleotide  (cytosol)
2. 4-Hydroxyphenylpyruvate_oxygen oxidoreductase, EC 1.13.11.27
   3-(4-Hydroxyphenyl)pyruvate + O2 -> CO2 + Homogentisate  (cytosol)
Subsystem: Tyrosine metabolism

1. farnesyltranstransferase, EC 2.5.1.29
   Farnesyl diphosphate + Isopentenyl diphosphate -> Diphosphate + Geranylgeranyl diphosphate  (cytosol)
Subsystem: Cholesterol metabolism

1. thiazole synthesis from xylulose
   Oxidized ferredoxin + L-Cysteine + L-Tyrosine + 1-deoxy-D-xylulose -> H+ + CO2 + H2O + Pyruvate + Ammonium + Reduced ferredoxin + 4-Hydroxy-benzyl alcohol + 4-Methyl-5-(2-hydroxyethyl)-thiazole  (cytosol)
Subsystem: Thiamin Biosynthesis

1. 4-amino-5-hydroxymethyl-2-methylpyrimidine synthetase
   2 H+ + 5-amino-1-(5-phospho-D-ribosyl)imidazole -> Phosphate + 4-Amino-5-hydroxymethyl-2-methylpyrimidine + Glycolaldehyde  (cytosol)
Subsystem: Thiamine metabolism

1. 4'-Phosphopantothenate:L-cysteine ligase, EC 6.3.2, 6.3.2.5
   ATP + L-Cysteine + D-4'-Phosphopantothenate -> H+ + Diphosphate + AMP + N-((R)-4-Phosphopantothenoyl)-L-cysteine  (cytosol)
Subsystem: CoA Biosynthesis

1. co transport via diffusion (extracellular to periplasm)
   Carbon monoxide [extracellular space] <-> Carbon monoxide [periplasm]
Subsystem: Transport, extracellular

1. arginase, EC 3.5.3.1
   H2O + L-Arginine -> Urea + Ornithine  (cytosol)
Subsystem: Urea cycle/amino group metabolism

1. phosphoribulokinase, EC 2.7.1.19
   ATP + D-Ribulose 5-phosphate -> ADP + H+ + D-Ribulose 1,5-bisphosphate  (cytosol)
Subsystem: Calvin cycle/Pentose phosphate pathway

1. dihydroneopterin aldolase
   Dihydroneopterin -> Glycolaldehyde + 2-Amino-4-hydroxy-6-hydroxymethyl-7,8-dihydropteridine  (cytosol)
2. Dihydropteroate synthase
   4-Aminobenzoate + 2-Amino-4-hydroxy-6-hydroxymethyl-7,8-dihydropteridine -> H2O + Dihydropteroate  (cytosol)
Subsystem: Folate biosynthesis

1. Nucleoside-triphosphatase (ATP), EC 3.6.1.15, 3.6.1.3, 3.6.1.5
   ATP + H2O -> ADP + Phosphate + H+  (cytosol)
Subsystem: Biomass and maintenance functions

1. UTP-glucose-1-phosphate uridylyltransferase
   H+ + UTP + D-Glucose 1-phosphate <-> Diphosphate + UDPglucose  (cytosol)
2. galactokinase
   ATP + D-Galactose -> ADP + H+ + alpha-D-Galactose 1-phosphate  (cytosol)
Subsystem: Galactose metabolism

1. phosphoribosylaminoimidazole carboxylase, EC 4.1.1.21
   CO2 + 5-amino-1-(5-phospho-D-ribosyl)imidazole <-> H+ + 5-amino-1-(5-phospho-D-ribosyl)imidazole-4-carboxylate  (cytosol)
Subsystem: IMP Biosynthesis

1. Urea transport via ABC system (periplasm)
   ATP [cytosol] + H2O [cytosol] + Urea [periplasm] -> ADP [cytosol] + H+ [cytosol] + Phosphate [cytosol] + Urea [cytosol]
Subsystem: Transport, ABC system

1. threonine-phosphate decarboxylase
   H+ + L-Threonine O-3-phosphate -> CO2 + D-1-Aminopropan-2-ol O-phosphate  (cytosol)
Subsystem: Vitamin B12 metabolism

1. pantetheine-phosphate adenylyltransferase
   ATP + H+ + Pantetheine 4'-phosphate <-> Diphosphate + Dephospho-CoA  (cytosol)
Subsystem: COA SYNTHESIS

1. aldehyde dehydrogenase (indole-3-acetaldehyde, NAD), EC 1.2.1.3
   Nicotinamide adenine dinucleotide + H2O + Indole-3-acetaldehyde -> 2 H+ + Nicotinamide adenine dinucleotide - reduced + Indole-3-acetate  (cytosol)
Subsystem: Tryptophan metabolism

1. UDP-N-acetylmuramoyl-L-alanyl-D-glutamyl-L-lysyl-D-alanyl-D-alanine synthetase (gamma-glutamate), EC 6.3.2.10
   ATP + D-Alanyl-D-alanine + Reduced ferredoxin + UDP-N-acetylmuramoyl-L-alanyl-gamma-D-glutamyl-L-lysine -> ADP + Phosphate + Oxidized ferredoxin + UDP-N-acetylmuramoyl-L-alanyl-gamma-D-glutamyl-L-lysyl-D-alanyl-D-alanine  (cytosol)
Subsystem: Peptidoglycan Metabolism

1. glutathione peridoxase
   Hydrogen peroxide + 2 Reduced glutathione <-> 2 H2O + Oxidized glutathione  (cytosol)
2. glutathione hydralase (periplasmic), EC 3.4.19, 3.4.19.13
   H2O + Reduced glutathione -> L-Glutamate + Cys-Gly  (cytosol)
Subsystem: Glutathione metabolism

1. phosphoglycerate dehydrogenase reversible, EC 1.1.1.95
   Nicotinamide adenine dinucleotide + 3-Phospho-D-glycerate -> H+ + Nicotinamide adenine dinucleotide - reduced + 3-Phosphohydroxypyruvate  (cytosol)
2. glycine hydroxymethyltransferase, reversible, EC 2.1.2.1
   5,6,7,8-Tetrahydrofolate + L-Serine <-> H2O + Glycine + 5,10-Methylenetetrahydrofolate  (cytosol)
Subsystem: Glycine and Serine Metabolism

1. cobaltochelatase, EC 6.6.1.2
   ATP + H2O + Co2+ + Hydrogenobyrinate a,c diamide -> ADP + 2 H+ + Phosphate + Cob(II)yrinate a,c diamide  (cytosol)
Subsystem: Cofactor and Prosthetic Group Biosynthesis, Porphyrin and Chlorophyll Metabolism

1. glutamate-1-semialdehyde aminotransferase
   L-Glutamate 1-semialdehyde -> 5-Amino-4-oxopentanoate  (cytosol)
Subsystem: Heme synthesis

1. myo-Inositol-1-phosphate synthase, EC 5.5.1.4
   D-Glucose 6-phosphate -> 1D-myo-Inositol 1-phosphate  (cytosol)
Subsystem: Inositol phosphate metabolism

1. geranylgeranyl diphosphate reductase, EC 1.3.1.83
   3 H+ + 3 Nicotinamide adenine dinucleotide phosphate - reduced + Geranylgeranyl diphosphate -> 3 Nicotinamide adenine dinucleotide phosphate + Phytyl diphosphate  (cytosol)
Subsystem: Terpenoid Biosynthesis

1. Anthranilate synthase 2, EC 4.1.3.27
   chorismate + Ammonium -> H+ + Pyruvate + H2O + Anthranilate  (cytosol)
Subsystem: Phenylalanine, tyrosine and tryptophan biosynthesis

1. D-Glyceraldehyde dehydrogenase, EC 1.2.1.3
   Nicotinamide adenine dinucleotide + H2O + D-Glyceraldehyde <-> 2 H+ + Nicotinamide adenine dinucleotide - reduced + (R)-Glycerate  (cytosol)
Subsystem: Glycerolipid metabolism

1. demethylphylloquinone methyltransferase, EC 2.1.1.163
   S-Adenosyl-L-methionine + Demethylphylloquinone -> H+ + S-Adenosyl-L-homocysteine + Phylloquinone  (cytosol)
Subsystem: Phylloquinone biosynthesis

1. L-serine ammonia-lyase, EC 4.3.1.15, 4.3.1.17, 4.3.1.19
   L-Serine -> Pyruvate + Ammonium  (cytosol)
Subsystem: Glycine, serine and threonine metabolism

1. serine O-acetyltransferase, irreversible
   Acetyl-CoA + L-Serine -> Coenzyme A + O-Acetyl-L-serine  (cytosol)
Subsystem: Methionine and cysteine metabolism

1. phosphoribosylglycinamide synthetase
   ATP + Glycine + 5-Phospho-beta-D-ribosylamine -> ADP + H+ + Phosphate + N1-(5-Phospho-D-ribosyl)glycinamide  (cytosol)
2. phosphoribosylaminoimidazolesuccinocarboxamide synthase
   ATP + L-Aspartate + 5-amino-1-(5-phospho-D-ribosyl)imidazole-4-carboxylate <-> ADP + H+ + Phosphate + (S)-2-[5-Amino-1-(5-phospho-D-ribosyl)imidazole-4-carboxamido]succinate  (cytosol)
Subsystem: Purine synthesis

1. urease, EC 3.5.1.5
   2 H+ + H2O + Urea -> CO2 + 2 Ammonium  (cytosol)
Subsystem: UREA CYCLE

1. oxalate decarboxylase, EC 4.1.1.2
   H+ + Oxalate -> CO2 + Formate  (cytosol)
Subsystem: Photorespiration/Glyoxylate Degredation

1. O2 transport (diffusion), lumen
   O2 [thylakoid lumen] <-> O2 [cytosol]
2. H2O transport via diffusion (tilacoid)
   H2O [thylakoid lumen] <-> H2O [cytosol]
Subsystem: Transport: Thylakoid Membrane

1. UDP-N-acetyl-D-glucosamine 2-epimerase (Hydrolysis), EC 3.2.1.183, 5.1.3.14, 5.1.3.7
   H2O + UDP-N-acetyl-D-glucosamine <-> H+ + UDP + N-Acetyl-D-mannosamine  (cytosol)
Subsystem: Aminosugar metabolism

1. Acetolactate decarboxylase, EC 4.1.1.5
   (S)-2-Acetolactate + H+ <-> CO2 + R-Acetoin  (cytosol)
Subsystem: Carbohydrate Metabolism